618.3 (emmamglass/ProbioticsAndWomensHealth): Pantothenate and CoA biosynthesis
Organism: Serratia odorifera
15 reactions and 29 genes.
The model file names no subsystems; reactions are grouped by the subsystem or pathway that their identifiers have in BiGG, VMH, KEGG or MetaCyc, so a group may be only a fragment of its pathway.
Gene identifiers with a prefix, such as sof:NCTC11214_00800, appear to be sequence matches in KEGG and can belong to other species.

1. Acetolactate Synthase, EC 2.2.1.6
   2 Pyruvate + H+ -> ALCTT + CO2  (cytosol)
   Genes: sof:NCTC11214_00800 or sof:NCTC11214_01482 or sof:NCTC11214_03392 or sof:NCTC11214_02677 or sof:NCTC11214_00801 or sof:NCTC11214_00777 or sof:NCTC11214_01481 or sof:NCTC11214_00778 or sof:NCTC11214_03232 or rub:GBA63_11955

2. 2,3-Dihydroxy-3-Methylbutanoate:Nadp+ Oxidoreductase (Isomerizing), EC 1.1.1.86
   NADPH + H+ + ALCTT <-> NADP + 2,3-Dihydroxy-isovalerate  (cytosol)
   Genes: sof:NCTC11214_01475

3. 2,3-Dihydroxy-3-methylbutanoate hydro-lyase, EC 4.2.1.9
   2,3-Dihydroxy-isovalerate -> H2O + 3-Methyl-2-oxobutanoate  (cytosol)
   Genes: sof:NCTC11214_01479

4. 3-CH3-2-OXOBUTANOATE-OH-CH3-XFER-RXN, EC 2.1.2.11
   5-10-Methylenetetrahydrofolate + H2O + 3-Methyl-2-oxobutanoate <-> Tetrahydrofolate + 2-Dehydropantoate  (cytosol)
   Genes: sof:NCTC11214_02632

5. (R)-Pantoate:NADP+ 2-oxidoreductase, EC 1.1.1.169
   Pantoate + NADP <-> NADPH + H+ + 2-Dehydropantoate  (cytosol)
   Genes: sof:NCTC11214_03681 or sdz:Asd1617_00381 or sof:NCTC11214_00418

6. ATP:pantothenate 4'-phosphotransferase, EC 2.7.1.33, 2.7.1.34
   Pantetheine + ATP <-> Phosphopantetheine + ADP + H+  (cytosol)
   Genes: sof:NCTC11214_02070

7. Dephospho-CoA nucleotidohydrolase, EC 3.6.1.9
   H2O + Dephospho-CoA <-> AMP + 2 H+ + Phosphopantetheine  (cytosol)
   Genes: srl:SOD_c06670 or hco:LOKO_01610

8. Pantetheine-Phosphate Adenylyltransferase, EC 2.7.7.3
   ATP + Phosphopantetheine -> PPi + Dephospho-CoA  (cytosol)
   Genes: sof:NCTC11214_01627

9. Dephospho-Coa Kinase, EC 2.7.1.24
   Dephospho-CoA + ATP -> ADP + CoA + H+  (cytosol)
   Genes: sof:NCTC11214_00750 or aoi:AORI_5149 or asu:Asuc_0609

10. [Acyl-carrier-protein] 4'-pantetheine-phosphohydrolase, EC 3.1.4.14
   H2O + ACP <-> apo-ACP + 2 H+ + Phosphopantetheine  (cytosol)
   Genes: sof:NCTC11214_00440

11. CoA:apo-[acyl-carrier-protein] pantetheinephosphotransferase, EC 2.7.8.-, 2.7.8.7
   CoA + apo-ACP <-> Adenosine 3-5-bisphosphate + ACP  (cytosol)
   Genes: slq:M495_19130 or ahm:TL08_17625 or orb:IPMB12_02670

12. ATP:pantothenate 4'-phosphotransferase, EC 2.7.1.33
   PAN + ATP <-> ADP + H+ + 4-phosphopantothenate  (cytosol)
   Genes: sof:NCTC11214_02070

13. (R)-4'-Phosphopantothenate:L-Cysteine Ligase, EC 6.3.2.5
   4-phosphopantothenate + CTP + L-Cysteine -> CMP + PPi + 2 H+ + (R)-4'-Phosphopantothenoyl-L-cysteine  (cytosol)
   Genes: oan:Oant_1319 or kpp:A79E_0134

14. N-[(R)-4'-Phosphopantothenoyl]-L-cysteine carboxy-lyase, EC 4.1.1.36
   (R)-4'-Phosphopantothenoyl-L-cysteine + H+ -> Phosphopantetheine + CO2  (cytosol)
   Genes: oan:Oant_1319 or kpp:A79E_0134

15. ATP:pantothenate 4'-phosphotransferase, EC 2.7.1.33
   N-Pantothenoylcysteine + ATP <-> ADP + H+ + (R)-4'-Phosphopantothenoyl-L-cysteine  (cytosol)
   Genes: sof:NCTC11214_02070

Genes: slq:M495_19130, ahm:TL08_17625, orb:IPMB12_02670, sof:NCTC11214_01479, sof:NCTC11214_02632, sof:NCTC11214_00750, aoi:AORI_5149, asu:Asuc_0609, oan:Oant_1319, kpp:A79E_0134, srl:SOD_c06670, hco:LOKO_01610, sof:NCTC11214_00800, sof:NCTC11214_01482, sof:NCTC11214_03392, sof:NCTC11214_02677, sof:NCTC11214_00801, sof:NCTC11214_00777, sof:NCTC11214_01481, sof:NCTC11214_00778, sof:NCTC11214_03232, rub:GBA63_11955, sof:NCTC11214_02070, sof:NCTC11214_03681, sdz:Asd1617_00381, sof:NCTC11214_00418, sof:NCTC11214_01475, sof:NCTC11214_01627, sof:NCTC11214_00440